# De Novo Triacylglycerol Biosynthesis TG(20:0/12:0/i-16:0) (SMP0101783, PW102823)

Organism: Mus musculus
Category: Metabolic
Propagated by homology from PW034528

## Description
A triglyceride (TG, triacylglycerol, TAG, or triacylglyceride) is an ester derived from glycerol and three fatty acids. Triglycerides are the main constituents of body fat in humans and other animals, as well as vegetable fat. They are also present in the blood to enable the bidirectional transference of adipose fat and blood glucose from the liver, and are a major component of human skin oils (Wikipedia). De novo biosynthesis of triglycerides is also known as the phosphatidic acid pathway, and it is mainly associated with the liver and adipose tissue. All membrane-localized enzymes are coloured dark green in the image. First, dihydroxyacetone phosphate (or glycerone phosphate) from glycolysis is used by the cytosolic enzyme glycerol-3-phosphate dehydrogenase [NAD(+)] to synthesize sn-glycerol 3-phosphate. Second, the mitochondrial outer membrane enzyme glycerol-3-phosphate acyltransferase esterifies an acyl-group to the sn-1 position of sn-glycerol 3-phosphate to form 1-acyl-sn-glycerol 3-phosphate (lysophosphatidic acid or LPA). The next three steps are localized to the endoplasmic reticulum membrane. The enzyme 1-acyl-sn-glycerol-3-phosphate acyltransferase converts LPA into phosphatidic acid (1,2-diacyl-sn-glycerol 3-phosphate) by esterifying an acyl-group to the sn-2 position of the glycerol backbone. Next, magnesium-dependent phosphatidate phosphatase catalyzes the conversion of phosphatidic acid into diacylglycerol. Last, the enzyme diacylglycerol O-acyltransferase synthesizes triacylglycerol from diacylglycerol and a fatty acyl-CoA.

## Proteins
Diacylglycerol O-acyltransferase 1 (Dgat1, Q9Z2A7); Glycerol-3-phosphate acyltransferase 1, mitochondrial (Gpam, Q61586); Phosphatidate phosphatase LPIN1 (Lpin1, Q91ZP3); 1-acyl-sn-glycerol-3-phosphate acyltransferase beta (Agpat2, Q8K3K7); Glycerol-3-phosphate dehydrogenase [NAD(+)], cytoplasmic (Gpd1, P13707)

## Metabolites
Coenzyme A; DG(20:0/12:0/0:0); Dihydroxyacetone phosphate; Eicosanoyl-CoA; Glycerol 3-phosphate; Hydrogen Ion; Isohexadecanoyl-CoA; LPA(20:0/0:0); Lauroyl-CoA; NAD; NADH; PA(20:0/12:0); Phosphate; TG(20:0/12:0/i-16:0); Water

## Steps
1. NADH + Dihydroxyacetone phosphate + Hydrogen Ion => NAD + Glycerol 3-phosphate; enzyme: Glycerol-3-phosphate dehydrogenase [NAD(+)], cytoplasmic (Gpd1)
2. Eicosanoyl-CoA + Glycerol 3-phosphate => Coenzyme A + LPA(20:0/0:0); enzyme: Glycerol-3-phosphate acyltransferase 1, mitochondrial (Gpam)
3. Transport: LPA(20:0/0:0) [Mitochondrial Outer Membrane] => LPA(20:0/0:0) [Endoplasmic Reticulum Membrane]
4. LPA(20:0/0:0) + Lauroyl-CoA => Coenzyme A + PA(20:0/12:0); enzyme: 1-acyl-sn-glycerol-3-phosphate acyltransferase beta (Agpat2)
5. Water + PA(20:0/12:0) => DG(20:0/12:0/0:0) + Phosphate; enzyme: Phosphatidate phosphatase LPIN1 (Lpin1)
6. Isohexadecanoyl-CoA + DG(20:0/12:0/0:0) => Coenzyme A + TG(20:0/12:0/i-16:0); enzyme: Diacylglycerol O-acyltransferase 1 (Dgat1)

## Linked pathways
Glycolysis via Dihydroxyacetone phosphate

## References
PMID 8944226